Cofactor and Prosthetic Group Biosynthesis in an organism or community that the file does not name
Subsystem of E3R01 (sirno/niche_expansion_data), a genome-scale metabolic model of an organism or community that the file does not name. It holds 137 reactions and 111 genes.
The model file names no subsystems; reactions are grouped by the subsystem or pathway that their identifiers have in BiGG, VMH, KEGG or MetaCyc, so a group may be only a fragment of its pathway.

reaction | equation | compartment | EC | gene rule | PMID
ADCS: 4-amino-4-deoxychorismate synthase | Chorismate + L-Glutamine -> 4-amino-4-deoxychorismate + L-Glutamate | cytosol | 2.6.1.85 | SEED_fig_6666666_289140_peg_2875 or SEED_fig_6666666_289140_peg_799 | -
ADCL: 4-aminobenzoate synthase | 4-amino-4-deoxychorismate -> 4-Aminobenzoate + H+ + Pyruvate | cytosol | 4.1.3.38 | SEED_fig_6666666_289140_peg_2155 | -
DHPS2: Dihydropteroate synthase | 4-Aminobenzoate + 6-hydroxymethyl-dihydropterin pyrophosphate -> Dihydropteroate + Diphosphate | cytosol | 2.5.1.15 | SEED_fig_6666666_289140_peg_1522 | -
DHFS: Dihydrofolate synthase | ATP + Dihydropteroate + L-Glutamate -> ADP + 7,8-Dihydrofolate + H+ + Phosphate | cytosol | 6.3.2.17 | SEED_fig_6666666_289140_peg_1457 | -
DHFR: Dihydrofolate reductase | 7,8-Dihydrofolate + H+ + Nicotinamide adenine dinucleotide phosphate - reduced <-> Nicotinamide adenine dinucleotide phosphate + 5,6,7,8-Tetrahydrofolate | cytosol | 1.5.1.3 | SEED_fig_6666666_289140_peg_816 | -
DXPS: 1-deoxy-D-xylulose 5-phosphate synthase | Glyceraldehyde 3-phosphate + H+ + Pyruvate -> CO2 + 1-deoxy-D-xylulose 5-phosphate | cytosol | 2.2.1.7 | SEED_fig_6666666_289140_peg_255 | -
DXPRIi: 1-deoxy-D-xylulose reductoisomerase | 1-deoxy-D-xylulose 5-phosphate + H+ + Nicotinamide adenine dinucleotide phosphate - reduced -> 2-C-methyl-D-erythritol 4-phosphate + Nicotinamide adenine dinucleotide phosphate | cytosol | 1.1.1.267 | - | -
MEPCT: 2-C-methyl-D-erythritol 4-phosphate cytidylyltransferase | 2-C-methyl-D-erythritol 4-phosphate + CTP + H+ -> 4-(cytidine 5'-diphospho)-2-C-methyl-D-erythritol + Diphosphate | cytosol | 2.7.7.60 | - | -
CDPMEK: 4-(cytidine 5'-diphospho)-2-C-methyl-D-erythritol kinase | 4-(cytidine 5'-diphospho)-2-C-methyl-D-erythritol + ATP -> 2-phospho-4-(cytidine 5'-diphospho)-2-C-methyl-D-erythritol + ADP + H+ | cytosol | 2.7.1.148 | - | -
MECDPS: 2-C-methyl-D-erythritol 2,4-cyclodiphosphate synthase | 2-phospho-4-(cytidine 5'-diphospho)-2-C-methyl-D-erythritol -> 2-C-methyl-D-erythritol 2,4-cyclodiphosphate + CMP | cytosol | 4.6.1.12 | - | -
MECDPDH5: 2C-methyl-D-erythritol 2,4 cyclodiphosphate dehydratase | 2-C-methyl-D-erythritol 2,4-cyclodiphosphate + 2 Flavodoxin reduced + H+ -> 2 Flavodoxin semi oxidized + 1-hydroxy-2-methyl-2-(E)-butenyl 4-diphosphate + H2O | cytosol | - | SEED_fig_6666666_289140_peg_203 | -
DMPPS: 1-hydroxy-2-methyl-2-(E)-butenyl 4-diphosphate reductase (dmpp) | H+ + 1-hydroxy-2-methyl-2-(E)-butenyl 4-diphosphate + Nicotinamide adenine dinucleotide - reduced -> Dimethylallyl diphosphate + H2O + Nicotinamide adenine dinucleotide | cytosol | 1.17.1.2 | SEED_fig_6666666_289140_peg_1820 | -
DMATT: Dimethylallyltranstransferase | Dimethylallyl diphosphate + Isopentenyl diphosphate -> Geranyl diphosphate + Diphosphate | cytosol | 2.5.1.1 | SEED_fig_6666666_289140_peg_1368 or SEED_fig_6666666_289140_peg_3173 | -
GRTT: Geranyltranstransferase | Geranyl diphosphate + Isopentenyl diphosphate -> Farnesyl diphosphate + Diphosphate | cytosol | 2.5.1.10 | SEED_fig_6666666_289140_peg_1368 or SEED_fig_6666666_289140_peg_3173 | -
OCTDPS: Octaprenyl pyrophosphate synthase | Farnesyl diphosphate + 5 Isopentenyl diphosphate -> All-trans-Octaprenyl diphosphate + 5 Diphosphate | cytosol | 2.5.1.90 | SEED_fig_6666666_289140_peg_1368 | -
DHNAOT: 1,4-dihydroxy-2-naphthoate octaprenyltransferase | 1,4-Dihydroxy-2-naphthoate + All-trans-Octaprenyl diphosphate -> 2-Demethylmenaquinone 8 + CO2 + H+ + Diphosphate | cytosol | - | SEED_fig_6666666_289140_peg_1672 | -
DHNAOT4: 1,4-dihydroxy-2-naphthoate octaprenyltransferase | 1,4-Dihydroxy-2-naphthoate + H+ + All-trans-Octaprenyl diphosphate -> 2-Demethylmenaquinol 8 + CO2 + Diphosphate | cytosol | 2.5.1.74 | SEED_fig_6666666_289140_peg_1672 | -
AMMQLT8: S-adenosylmethione:2-demthylmenaquinole methyltransferase (menaquinone 8) | 2-Demethylmenaquinol 8 + S-Adenosyl-L-methionine -> S-Adenosyl-L-homocysteine + H+ + Menaquinol 8 | cytosol | 2.1.1.163 | SEED_fig_6666666_289140_peg_2311 or SEED_fig_6666666_289140_peg_591 | -
UDCPDPS: Undecaprenyl diphosphate synthase | Farnesyl diphosphate + 8 Isopentenyl diphosphate -> 8 Diphosphate + Undecaprenyl diphosphate | cytosol | 2.5.1, 2.5.1.31, 2.5.1. | SEED_fig_6666666_289140_peg_1428 | -
IPDDI: Isopentenyl-diphosphate D-isomerase | Isopentenyl diphosphate <-> Dimethylallyl diphosphate | cytosol | 5.3.3.2 | SEED_fig_6666666_289140_peg_1698 or SEED_fig_6666666_289140_peg_3656 | -
IPDPS: 1-hydroxy-2-methyl-2-(E)-butenyl 4-diphosphate reductase (ipdp) | H+ + 1-hydroxy-2-methyl-2-(E)-butenyl 4-diphosphate + Nicotinamide adenine dinucleotide - reduced -> H2O + Isopentenyl diphosphate + Nicotinamide adenine dinucleotide | cytosol | 1.17.1.2 | SEED_fig_6666666_289140_peg_1820 | -
PDX5PS: Pyridoxine 5'-phosphate synthase | 1-deoxy-D-xylulose 5-phosphate + Nicotinamide adenine dinucleotide + O-Phospho-4-hydroxy-L-threonine -> CO2 + H+ + 2 H2O + Nicotinamide adenine dinucleotide - reduced + Pyridoxine 5'-phosphate + Phosphate | cytosol | - | SEED_fig_6666666_289140_peg_3176 or (SEED_fig_6666666_289140_peg_1424 and SEED_fig_6666666_289140_peg_3176) | -
PDX5POi: Pyridoxine 5'-phosphate oxidase | O2 + Pyridoxine 5'-phosphate -> Hydrogen peroxide + Pyridoxal 5'-phosphate | cytosol | 1.4.3.5 | SEED_fig_6666666_289140_peg_3403 | -
ALATA_D2: D-alanine transaminase | D-Alanine + Pyridoxal 5'-phosphate -> Pyridoxamine 5'-phosphate + Pyruvate | cytosol | - | SEED_fig_6666666_289140_peg_2956 | -
PYAM5PO: Pyridoxamine 5'-phosphate oxidase | H2O + O2 + Pyridoxamine 5'-phosphate -> Hydrogen peroxide + Ammonium + Pyridoxal 5'-phosphate | cytosol | 1.4.3.5 | SEED_fig_6666666_289140_peg_3403 | -
ALATA_L2: Alanine transaminase | L-Alanine + Pyridoxal 5'-phosphate -> Pyridoxamine 5'-phosphate + Pyruvate | cytosol | - | SEED_fig_6666666_289140_peg_2956 | -
THZPSN: Thiazole phosphate synthesis | ATP + L-Cysteine + 1-deoxy-D-xylulose 5-phosphate + L-Tyrosine -> 4-Methyl-5-(2-phosphoethyl)-thiazole + L-Alanine + AMP + CO2 + H+ + H2O + Diphosphate + 4-Hydroxy-benzyl alcohol | cytosol | - | SEED_fig_6666666_289140_peg_1382 or SEED_fig_6666666_289140_peg_347 or (SEED_fig_6666666_289140_peg_3374 and SEED_fig_6666666_289140_peg_3375) or (SEED_fig_6666666_289140_peg_2532 and SEED_fig_6666666_289140_peg_3374 and SEED_fig_6666666_289140_peg_3375) or (SEED_fig_6666666_289140_peg_1382 and SEED_fig_6666666_289140_peg_2532 and SEED_fig_6666666_289140_peg_3374 and SEED_fig_6666666_289140_peg_3375) or (SEED_fig_6666666_289140_peg_2532 and SEED_fig_6666666_289140_peg_3041 and SEED_fig_6666666_289140_peg_3374 and SEED_fig_6666666_289140_peg_3375) | -
TMPPP: Thiamine-phosphate diphosphorylase | 2-Methyl-4-amino-5-hydroxymethylpyrimidine diphosphate + 4-Methyl-5-(2-phosphoethyl)-thiazole + H+ -> Diphosphate + Thiamin monophosphate | cytosol | 2.5.1.3 | SEED_fig_6666666_289140_peg_3373 | -
TMPK: Thiamine-phosphate kinase | ATP + Thiamin monophosphate -> ADP + Thiamine diphosphate | cytosol | 2.7.4.16 | SEED_fig_6666666_289140_peg_888 | -
OXGDC2: 2-oxoglutarate decarboxylase | 2-Oxoglutarate + H+ + Thiamine diphosphate -> CO2 + Succinate semialdehyde-thiamin diphosphate anion | cytosol | 4.1.1.71 | - | -
SHCHCS2: 2-succinyl-6-hydroxy-2,4-cyclohexadiene 1-carboxylate synthase | Isochorismate + Succinate semialdehyde-thiamin diphosphate anion -> 2-Succinyl-6-hydroxy-2,4-cyclohexadiene-1-carboxylate + Pyruvate + Thiamine diphosphate | cytosol | - | SEED_fig_6666666_289140_peg_3416 | -
SUCBZS: O-succinylbenzoate-CoA synthase | 2-Succinyl-6-hydroxy-2,4-cyclohexadiene-1-carboxylate -> H2O + O-Succinylbenzoate | cytosol | 4.2.1.113 | SEED_fig_6666666_289140_peg_1668 | -
SUCBZL: O-succinylbenzoate-CoA ligase | ATP + Coenzyme A + O-Succinylbenzoate -> AMP + Diphosphate + O-Succinylbenzoyl-CoA | cytosol | 6.2.1.26 | SEED_fig_6666666_289140_peg_1666 | -
NPHS: Naphthoate synthase | O-Succinylbenzoyl-CoA -> Coenzyme A + 1,4-Dihydroxy-2-naphthoate | cytosol | 4.1.3.36 | SEED_fig_6666666_289140_peg_3421 | -
THZPSN3: Thiazole phosphate synthesis | ATP + Dehydroglycine + 1-deoxy-D-xylulose 5-phosphate + H+ + IscS with bound sulfur + Nicotinamide adenine dinucleotide phosphate - reduced -> 4-Methyl-5-(2-phosphoethyl)-thiazole + AMP + CO2 + 2 H2O + IscS sulfur acceptor protein + Nicotinamide adenine dinucleotide phosphate + Diphosphate | cytosol | - | (SEED_fig_6666666_289140_peg_2532 and SEED_fig_6666666_289140_peg_3375) or (SEED_fig_6666666_289140_peg_2532 and SEED_fig_6666666_289140_peg_3376) or (SEED_fig_6666666_289140_peg_1382 and SEED_fig_6666666_289140_peg_2532 and SEED_fig_6666666_289140_peg_3375) or (SEED_fig_6666666_289140_peg_2532 and SEED_fig_6666666_289140_peg_3041 and SEED_fig_6666666_289140_peg_3375) | -
ICYSDS: ISC Cysteine desulfuration | L-Cysteine + IscS sulfur acceptor protein -> L-Alanine + IscS with bound sulfur | cytosol | - | SEED_fig_6666666_289140_peg_2532 | -
I2FE2SR: ISC [2Fe-2S] regeneration | [2Fe-1S] desulfurated iron-sulfur cluster + IscS with bound sulfur + IscU scaffold protein -> 4 H+ + IscS sulfur acceptor protein + IscU with bound [2Fe-2S] cluster | cytosol | - | SEED_fig_6666666_289140_peg_2532 | -
I2FE2SS2: ISC [2Fe-2S] Synthesis II | Flavin adenine dinucleotide reduced + 2 Fe2+ + 2 IscS with bound sulfur + IscU with bound [2Fe-2S] cluster -> Flavin adenine dinucleotide oxidized + 6 H+ + 2 IscS sulfur acceptor protein + IscU with two bound [2Fe-2S] clusters | cytosol | - | SEED_fig_6666666_289140_peg_2532 | -
I4FE4SR: ISC [4Fe-4S] Reduction | Flavin adenine dinucleotide reduced + 2 H+ + IscU with two bound [2Fe-2S] clusters -> Flavin adenine dinucleotide oxidized + IscU with bound [4Fe-4S] cluster | cytosol | - | SEED_fig_6666666_289140_peg_2532 | -
I4FE4ST: ISC [4Fe-4S] Transfer | 4 H+ + IscU with bound [4Fe-4S] cluster -> [4Fe-4S] iron-sulfur cluster + IscU scaffold protein | cytosol | - | SEED_fig_6666666_289140_peg_2532 or SEED_fig_6666666_289140_peg_883 | -
FESD1s: Iron-sulfur cluster damage (peroxide, spontaneous) | 2 [4Fe-4S] iron-sulfur cluster + 2 H+ + Hydrogen peroxide -> 2 [3Fe-4S] damaged iron-sulfur cluster + 2 Fe3+ + 2 H2O | cytosol | - | none (spontaneous) | -
FESR: Iron-sulfur cluster repair | [3Fe-4S] damaged iron-sulfur cluster + Fe2+ -> [4Fe-4S] iron-sulfur cluster | cytosol | - | SEED_fig_6666666_289140_peg_1958 | -
LIPOS: Lipoate synthase | [4Fe-4S] iron-sulfur cluster + 2 S-Adenosyl-L-methionine + H+ + Nicotinamide adenine dinucleotide + Octanoate (protein bound) -> [2Fe-2S] iron-sulfur cluster + 2 5'-Deoxyadenosine + 2 Fe2+ + Lipoate (protein bound) + 2 L-Methionine + Nicotinamide adenine dinucleotide - reduced | cytosol | - | SEED_fig_6666666_289140_peg_2086 | -
BTS5: Biotin synthase | [2Fe-2S] iron-sulfur cluster + S-Adenosyl-L-methionine + Dethiobiotin -> [2Fe-1S] desulfurated iron-sulfur cluster + Biotin + 5'-Deoxyadenosine + H+ + L-Methionine | cytosol | - | SEED_fig_6666666_289140_peg_683 | -
S2FE2SR: SUF [2Fe-2S] regeneration | [2Fe-1S] desulfurated iron-sulfur cluster + ATP + H2O + SufBCD scaffold complex + SufSE with bound sulfur -> ADP + 5 H+ + Phosphate + SufBCD with bound [2Fe-2S] cluster + SufSE sulfur acceptor complex | cytosol | - | (SEED_fig_6666666_289140_peg_188 and SEED_fig_6666666_289140_peg_880 and SEED_fig_6666666_289140_peg_881) or (SEED_fig_6666666_289140_peg_188 and SEED_fig_6666666_289140_peg_21 and SEED_fig_6666666_289140_peg_880 and SEED_fig_6666666_289140_peg_881) or (SEED_fig_6666666_289140_peg_188 and SEED_fig_6666666_289140_peg_880 and SEED_fig_6666666_289140_peg_881 and SEED_fig_6666666_289140_peg_882) or (SEED_fig_6666666_289140_peg_188 and SEED_fig_6666666_289140_peg_21 and SEED_fig_6666666_289140_peg_880 and SEED_fig_6666666_289140_peg_881 and SEED_fig_6666666_289140_peg_882) | -
S2FE2SS2: SUF [2Fe-2S] Synthesis II | ATP + Flavin adenine dinucleotide reduced + 2 Fe2+ + H2O + SufBCD with bound [2Fe-2S] cluster + 2 SufSE with bound sulfur -> ADP + Flavin adenine dinucleotide oxidized + 7 H+ + Phosphate + SufBCD with two bound [2Fe-2S] clusters + 2 SufSE sulfur acceptor complex | cytosol | - | (SEED_fig_6666666_289140_peg_188 and SEED_fig_6666666_289140_peg_880 and SEED_fig_6666666_289140_peg_881) or (SEED_fig_6666666_289140_peg_188 and SEED_fig_6666666_289140_peg_21 and SEED_fig_6666666_289140_peg_880 and SEED_fig_6666666_289140_peg_881) or (SEED_fig_6666666_289140_peg_188 and SEED_fig_6666666_289140_peg_880 and SEED_fig_6666666_289140_peg_881 and SEED_fig_6666666_289140_peg_882) or (SEED_fig_6666666_289140_peg_188 and SEED_fig_6666666_289140_peg_21 and SEED_fig_6666666_289140_peg_880 and SEED_fig_6666666_289140_peg_881 and SEED_fig_6666666_289140_peg_882) | -
S4FE4SR: SUF [4Fe-4S] Reduction | Flavin adenine dinucleotide reduced + 2 H+ + SufBCD with two bound [2Fe-2S] clusters -> Flavin adenine dinucleotide oxidized + SufBCD with bound [4Fe-4S] cluster | cytosol | - | (SEED_fig_6666666_289140_peg_880 and SEED_fig_6666666_289140_peg_881) or (SEED_fig_6666666_289140_peg_880 and SEED_fig_6666666_289140_peg_881 and SEED_fig_6666666_289140_peg_882) | -
S4FE4ST: SUF [4Fe-4S] Transfer | 4 H+ + SufBCD with bound [4Fe-4S] cluster -> [4Fe-4S] iron-sulfur cluster + SufBCD scaffold complex | cytosol | - | SEED_fig_6666666_289140_peg_880 and SEED_fig_6666666_289140_peg_881 and SEED_fig_6666666_289140_peg_882 | -
SCYSDS: SUF Cysteine desulfuration | L-Cysteine + SufSE sulfur acceptor complex -> L-Alanine + SufSE with bound sulfur | cytosol | - | SEED_fig_6666666_289140_peg_188 or (SEED_fig_6666666_289140_peg_188 and SEED_fig_6666666_289140_peg_21) | -
S2FE2ST: SUF [2Fe-2S] Transfer | 4 H+ + SufBCD with bound [2Fe-2S] cluster -> [2Fe-2S] iron-sulfur cluster + SufBCD scaffold complex | cytosol | - | SEED_fig_6666666_289140_peg_880 and SEED_fig_6666666_289140_peg_881 and SEED_fig_6666666_289140_peg_882 | -
BTS3r: Biotin synthase | Dethiobiotin + 2 Sulfur <-> Biotin + Hydrogen sulfide | cytosol | 2.8.1.6 | - | -
5DOAN: 5'-deoxyadenosine nuclosidase | 5'-Deoxyadenosine + H2O -> 5'-deoxyribose + Adenine | cytosol | - | - | -
FCLT: Ferrochelatase | Fe2+ + Protoporphyrin -> 2 H+ + Protoheme | cytosol | 4.99.1.1 | SEED_fig_6666666_289140_peg_1185 | -
SHCHF: Sirohydrochlorin ferrochelatase | Fe2+ + Sirohydrochlorin -> 3 H+ + Siroheme | cytosol | 4.99.1.4 | SEED_fig_6666666_289140_peg_1279 or SEED_fig_6666666_289140_peg_985 | -
I2FE2ST: ISC [2Fe-2S] Transfer | 4 H+ + IscU with bound [2Fe-2S] cluster -> [2Fe-2S] iron-sulfur cluster + IscU scaffold protein | cytosol | - | SEED_fig_6666666_289140_peg_2532 or SEED_fig_6666666_289140_peg_883 | -
MOADSUx: MoaD sulfuration (nadh, assumed) | IscS with bound sulfur + MoaD Protein with bound AMP + Nicotinamide adenine dinucleotide - reduced -> AMP + IscS sulfur acceptor protein + MoaD Protein with thiocarboxylate + Nicotinamide adenine dinucleotide | cytosol | - | SEED_fig_6666666_289140_peg_2532 | -
MPTS: Molybdopterin synthase | Cyclic pyranopterin monophosphate + Cu2+ + 2 MoaD Protein with thiocarboxylate -> 5 H+ + 2 MoaD Protein with carboxylate + Molybdopterin | cytosol | - | SEED_fig_6666666_289140_peg_231 | -
MPTSS: Molybdopterin synthase sulfurylase | ATP + H+ + MoaD Protein with carboxylate -> MoaD Protein with bound AMP + Diphosphate | cytosol | - | SEED_fig_6666666_289140_peg_1382 or SEED_fig_6666666_289140_peg_2118 | -
MPTAT: Molybdopterin adenylyltransferase | ATP + H+ + Molybdopterin -> Adenylated molybdopterin + Diphosphate | cytosol | 2.7.7.75 | - | -
BMOCOS: Bis-molybdenum cofactor synthase | Molybdenum cofactor + Adenylated molybdopterin -> AMP + Bis-molybdenum cofactor + Cu2+ | cytosol | - | SEED_fig_6666666_289140_peg_461 | -
BMOGDS1: Bis-molybdopterin guanine dinucleotide synthase (single GDP) | Bis-molybdenum cofactor + GTP + H+ -> Bis-molybdopterin mono-guanine dinucleotide + Diphosphate | cytosol | - | SEED_fig_6666666_289140_peg_458 | -
BMOGDS2: Bis-molybdopterin guanine dinucleotide synthase | Bis-molybdopterin mono-guanine dinucleotide + GTP + H+ -> Bis-molybdopterin guanine dinucleotide + Diphosphate | cytosol | - | SEED_fig_6666666_289140_peg_458 | -
MOCOS: Molybdenum cofactor synthase | 2 H+ + Molybdate + Adenylated molybdopterin -> AMP + Cu2+ + H2O + Molybdenum cofactor | cytosol | - | SEED_fig_6666666_289140_peg_461 | -
GLUCYS: Gamma-glutamylcysteine synthetase | ATP + L-Cysteine + L-Glutamate -> ADP + Gamma-L-Glutamyl-L-cysteine + H+ + Phosphate | cytosol | 6.3.2.2 | - | -
GTHS: Glutathione synthetase | ATP + Gamma-L-Glutamyl-L-cysteine + Glycine -> ADP + Reduced glutathione + H+ + Phosphate | cytosol | 6.3.2.3 | SEED_fig_6666666_289140_peg_2013 | -
GLUTRS: Glutamyl-tRNA synthetase | ATP + L-Glutamate + TRNA (Glu) -> AMP + L-Glutamyl-tRNA(Glu) + Diphosphate | cytosol | 6.1.1.24 | SEED_fig_6666666_289140_peg_386 | -
GLUTRR: Glutamyl-tRNA reductase | L-Glutamyl-tRNA(Glu) + H+ + Nicotinamide adenine dinucleotide phosphate - reduced -> L-Glutamate 1-semialdehyde + Nicotinamide adenine dinucleotide phosphate + TRNA (Glu) | cytosol | 1.2.1.70 | SEED_fig_6666666_289140_peg_1181 | -
G1SAT: Glutamate-1-semialdehyde aminotransferase | L-Glutamate 1-semialdehyde <-> 5-Amino-4-oxopentanoate | cytosol | 5.4.3.8 | SEED_fig_6666666_289140_peg_1178 or SEED_fig_6666666_289140_peg_1785 | -
PPBNGS: Porphobilinogen synthase | 2 5-Amino-4-oxopentanoate -> H+ + 2 H2O + Porphobilinogen | cytosol | 4.2.1.24 | SEED_fig_6666666_289140_peg_1179 | -
HMBS: Hydroxymethylbilane synthase | H2O + 4 Porphobilinogen -> Hydroxymethylbilane + 4 Ammonium | cytosol | 4.3.1.8 | SEED_fig_6666666_289140_peg_1180 | -
UPP3S: Uroporphyrinogen-III synthase | Hydroxymethylbilane -> H2O + Uroporphyrinogen III | cytosol | 4.2.1.75 | SEED_fig_6666666_289140_peg_1279 | -
UPP3MT: Uroporphyrinogen methyltransferase | 2 S-Adenosyl-L-methionine + Uroporphyrinogen III -> 2 S-Adenosyl-L-homocysteine + Dihydrosirohydrochlorin + H+ | cytosol | 2.1.1.107 | SEED_fig_6666666_289140_peg_1279 or SEED_fig_6666666_289140_peg_985 | -
SHCHD2: Sirohydrochlorin dehydrogenase (NAD) | Dihydrosirohydrochlorin + Nicotinamide adenine dinucleotide -> H+ + Nicotinamide adenine dinucleotide - reduced + Sirohydrochlorin | cytosol | 1.3.1.76 | SEED_fig_6666666_289140_peg_1279 or SEED_fig_6666666_289140_peg_985 | -
UPPDC1: Uroporphyrinogen decarboxylase (uroporphyrinogen III) | 4 H+ + Uroporphyrinogen III -> 4 CO2 + Coproporphyrinogen III | cytosol | 4.1.1.37 | SEED_fig_6666666_289140_peg_1177 | -
CPPPGO: Coproporphyrinogen oxidase (O2 required) | Coproporphyrinogen III + 2 H+ + O2 -> 2 CO2 + 2 H2O + Protoporphyrinogen IX | cytosol | 1.3.3.3 | SEED_fig_6666666_289140_peg_1174 or SEED_fig_6666666_289140_peg_1356 or SEED_fig_6666666_289140_peg_3232 | -
PPPGO: Protoporphyrinogen oxidase (aerobic) | 1.5 O2 + Protoporphyrinogen IX -> 3 H2O + Protoporphyrin | cytosol | 1.3.3.4 | SEED_fig_6666666_289140_peg_1186 or SEED_fig_6666666_289140_peg_1807 | -
CPPPGO2: Oxygen Independent coproporphyrinogen-III oxidase | 2 S-Adenosyl-L-methionine + Coproporphyrinogen III -> 2 CO2 + 2 5'-Deoxyadenosine + 2 L-Methionine + Protoporphyrinogen IX | cytosol | 1.3.99.22 | SEED_fig_6666666_289140_peg_3232 | -
OHPBAT: O-Phospho-4-hydroxy-L-threonine:2-oxoglutarate aminotransferase | L-Glutamate + 2-Oxo-3-hydroxy-4-phosphobutanoate <-> 2-Oxoglutarate + O-Phospho-4-hydroxy-L-threonine | cytosol | 2.6.1.52 | - | -
4HTHRS: 4-Hydroxy-L-threonine synthase | H2O + O-Phospho-4-hydroxy-L-threonine -> 4-Hydroxy-L-threonine + Phosphate | cytosol | 4.2.3.1 | SEED_fig_6666666_289140_peg_119 or SEED_fig_6666666_289140_peg_2735 | -
4HTHRK: 4-Hydroxy-L-threonine kinase | 4-Hydroxy-L-threonine + ATP -> ADP + H+ + O-Phospho-4-hydroxy-L-threonine | cytosol | 2.7.1 | SEED_fig_6666666_289140_peg_2736 | -
AMPMS: 4-amino-2-methyl-5-phosphomethylpyrimidine synthetase | 5-amino-1-(5-phospho-D-ribosyl)imidazole + H2O -> 4-Amino-2-methyl-5-phosphomethylpyrimidine + 2 Formate + 4 H+ | cytosol | - | SEED_fig_6666666_289140_peg_3369 | -
PMPK: Phosphomethylpyrimidine kinase | 4-Amino-2-methyl-5-phosphomethylpyrimidine + ATP -> 2-Methyl-4-amino-5-hydroxymethylpyrimidine diphosphate + ADP | cytosol | 2.7.4.7 | SEED_fig_6666666_289140_peg_3371 | -
AMPMS2: 4-amino-2-methyl-5-phosphomethylpyrimidine synthetase | 5-amino-1-(5-phospho-D-ribosyl)imidazole + H2O + Nicotinamide adenine dinucleotide -> 4-Amino-2-methyl-5-phosphomethylpyrimidine + 2 Formate + 3 H+ + Nicotinamide adenine dinucleotide - reduced | cytosol | - | SEED_fig_6666666_289140_peg_3369 | -
ASP1DC: Aspartate 1-decarboxylase | L-Aspartate + H+ -> Beta-Alanine + CO2 | cytosol | 4.1.1.15 | SEED_fig_6666666_289140_peg_1858 or SEED_fig_6666666_289140_peg_575 | -
PANTS: Pantothenate synthase | Beta-Alanine + ATP + (R)-Pantoate -> AMP + H+ + (R)-Pantothenate + Diphosphate | cytosol | 6.3.2.1 | SEED_fig_6666666_289140_peg_574 | -
PNTK: Pantothenate kinase | ATP + (R)-Pantothenate -> D-4'-Phosphopantothenate + ADP + H+ | cytosol | 2.7.1.33 | SEED_fig_6666666_289140_peg_1502 or SEED_fig_6666666_289140_peg_2766 | -
PPNCL2: Phosphopantothenate-cysteine ligase | D-4'-Phosphopantothenate + CTP + L-Cysteine -> N-((R)-4-Phosphopantothenoyl)-L-cysteine + CMP + H+ + Diphosphate | cytosol | 6.3.2.5 | SEED_fig_6666666_289140_peg_2133 | -
PPCDC: Phosphopantothenoylcysteine decarboxylase | N-((R)-4-Phosphopantothenoyl)-L-cysteine + H+ -> CO2 + Pantetheine 4'-phosphate | cytosol | 4.1.1.36 | SEED_fig_6666666_289140_peg_2133 | -
PTPATi: Pantetheine-phosphate adenylyltransferase | ATP + H+ + Pantetheine 4'-phosphate -> Dephospho-CoA + Diphosphate | cytosol | 2.7.7.3 | SEED_fig_6666666_289140_peg_1600 | -
DPCOAK: Dephospho-CoA kinase | ATP + Dephospho-CoA -> ADP + Coenzyme A + H+ | cytosol | 2.7.1.24 | SEED_fig_6666666_289140_peg_3462 | -
ASPO4: L-aspartate oxidase | L-Aspartate + Menaquinone 8 -> H+ + Iminoaspartate + Menaquinol 8 | cytosol | - | - | -
QULNS: Quinolinate synthase | Dihydroxyacetone phosphate + Iminoaspartate -> 2 H2O + Phosphate + Quinolinate | cytosol | 2.5.1.72 | - | -
NNDPR: Nicotinate-nucleotide diphosphorylase (carboxylating) | 2 H+ + 5-Phospho-alpha-D-ribose 1-diphosphate + Quinolinate -> CO2 + Nicotinate D-ribonucleotide + Diphosphate | cytosol | 2.4.2.19 | SEED_fig_6666666_289140_peg_950 | -
BTS2: Biotin synthase (ala-L producing) | L-Cysteine + Dethiobiotin -> L-Alanine + Biotin + 2 H+ | cytosol | - | SEED_fig_6666666_289140_peg_683 | -
BTS4: Biotin synthase | S-Adenosyl-L-methionine + Dethiobiotin + Sulfur -> Biotin + 5'-Deoxyadenosine + H+ + L-Methionine | cytosol | 2.8.1.6 | SEED_fig_6666666_289140_peg_683 | -
CPMPS: Cyclic pyranopterin monophosphate synthase | GTP + H2O -> Cyclic pyranopterin monophosphate + Diphosphate | cytosol | 4.1.99.18 | SEED_fig_6666666_289140_peg_459 or SEED_fig_6666666_289140_peg_462 | -
DB4PS: 3,4-Dihydroxy-2-butanone-4-phosphate synthase | D-Ribulose 5-phosphate -> 3,4-dihydroxy-2-butanone 4-phosphate + Formate + H+ | cytosol | 4.1.99.12 | SEED_fig_6666666_289140_peg_2984 | -
RBFSa: Riboflavin synthase | 4-(1-D-Ribitylamino)-5-aminouracil + 3,4-dihydroxy-2-butanone 4-phosphate -> 6,7-Dimethyl-8-(1-D-ribityl)lumazine + 2 H2O + Phosphate | cytosol | 2.5.1.78 | SEED_fig_6666666_289140_peg_3175 or SEED_fig_6666666_289140_peg_3496 or (SEED_fig_6666666_289140_peg_3175 and SEED_fig_6666666_289140_peg_3496) | -
RBFSb: Riboflavin synthase | 2 6,7-Dimethyl-8-(1-D-ribityl)lumazine -> 4-(1-D-Ribitylamino)-5-aminouracil + Riboflavin | cytosol | 2.5.1.9 | SEED_fig_6666666_289140_peg_3175 or SEED_fig_6666666_289140_peg_3496 or (SEED_fig_6666666_289140_peg_3175 and SEED_fig_6666666_289140_peg_3496) | -
FLVR: Flavin reductase | H+ + Nicotinamide adenine dinucleotide phosphate - reduced + Riboflavin -> Nicotinamide adenine dinucleotide phosphate + Reduced riboflavin | cytosol | 1.5.1.41 | SEED_fig_6666666_289140_peg_1923 | -
FLVRx: Flavin reductase (NAD) | H+ + Nicotinamide adenine dinucleotide - reduced + Riboflavin -> Nicotinamide adenine dinucleotide + Reduced riboflavin | cytosol | 1.5.1.41 | SEED_fig_6666666_289140_peg_1923 | -
RBFK: Riboflavin kinase | ATP + Riboflavin -> ADP + FMN + H+ | cytosol | 2.7.1.26 | SEED_fig_6666666_289140_peg_238 | -
FMNAT: FMN adenylyltransferase | ATP + FMN + H+ -> Flavin adenine dinucleotide oxidized + Diphosphate | cytosol | 2.7.7.2 | SEED_fig_6666666_289140_peg_238 | -
FMNRx: FMN reductase | FMN + H+ + Nicotinamide adenine dinucleotide - reduced -> Reduced FMN + Nicotinamide adenine dinucleotide | cytosol | 1.5.1.42 | SEED_fig_6666666_289140_peg_1665 | -
DHBSH: 2,3-dihydroxybenzoylserine hydrolase | 2,3-dihydroxybenzoylserine + H2O -> 2,3-Dihydroxybenzoate + L-Serine | cytosol | - | - | -
DHBSr: 2,3-dihydroxybenzoate adenylate synthase | 2,3-Dihydroxybenzoate + ATP -> (2,3-Dihydroxybenzoyl)adenylate + Diphosphate | cytosol | 2.7.7.58 | - | -
ENTCS_1: Enterochelin synthase | 3 (2,3-Dihydroxybenzoyl)adenylate + 3 L-seryl-AMP -> 6 AMP + Enterochelin + 6 H+ | cytosol | - | - | -
SERASr: (L-seryl)adenylate synthase | ATP + H+ + L-Serine <-> Diphosphate + L-seryl-AMP | cytosol | - | SEED_fig_6666666_289140_peg_2036 | -
E4PD: Erythrose 4-phosphate dehydrogenase | D-Erythrose 4-phosphate + H2O + Nicotinamide adenine dinucleotide <-> 4-Phospho-D-erythronate + 2 H+ + Nicotinamide adenine dinucleotide - reduced | cytosol | 1.2.1.72 | SEED_fig_6666666_289140_peg_1685 | -
PERD: Erythronate 4-phosphate (4per) dehydrogenase | 4-Phospho-D-erythronate + Nicotinamide adenine dinucleotide <-> H+ + Nicotinamide adenine dinucleotide - reduced + 2-Oxo-3-hydroxy-4-phosphobutanoate | cytosol | 1.1.1.290 | SEED_fig_6666666_289140_peg_721 | -
GDPDPK: GDP diphosphokinase | ATP + GDP -> AMP + H+ + Guanosine 3',5'-bis(diphosphate) | cytosol | 2.7.6.5 | SEED_fig_6666666_289140_peg_2114 or SEED_fig_6666666_289140_peg_3595 | -
PPGPPDP: Guanosine-3',5'-bis(diphosphate) 3'-diphosphatase | H2O + Guanosine 3',5'-bis(diphosphate) -> GDP + Diphosphate | cytosol | 3.1.7.2 | SEED_fig_6666666_289140_peg_1772 or SEED_fig_6666666_289140_peg_2114 or SEED_fig_6666666_289140_peg_3595 | -
GTHRDHpp: Glutathione hydralase (periplasmic) | Reduced glutathione + H2O -> Cys-Gly + L-Glutamate | periplasm | 3.4.19, 3.4.19.13 | SEED_fig_6666666_289140_peg_1197 | -
GTPCI: GTP cyclohydrolase I | GTP + H2O -> 2-Amino-4-hydroxy-6-(erythro-1,2,3-trihydroxypropyl)dihydropteridine triphosphate + Formate + H+ | cytosol | 3.5.4.16 | SEED_fig_6666666_289140_peg_1850 | -
DNTPPA: Dihydroneopterin triphosphate pyrophosphatase | 2-Amino-4-hydroxy-6-(erythro-1,2,3-trihydroxypropyl)dihydropteridine triphosphate + H2O -> Dihydroneopterin monophosphate + H+ + Diphosphate | cytosol | 3.6.1.67 | SEED_fig_6666666_289140_peg_1129 or SEED_fig_6666666_289140_peg_3236 | -
DNMPPA: Dihydroneopterin monophosphate dephosphorylase | Dihydroneopterin monophosphate + H2O -> Dihydroneopterin + Phosphate | cytosol | 3.6.1.- | SEED_fig_6666666_289140_peg_1129 or SEED_fig_6666666_289140_peg_3236 | -
DHNPA2r: Dihydroneopterin aldolase reversible | Dihydroneopterin <-> 6-hydroxymethyl dihydropterin + Glycolaldehyde | cytosol | 4.1.2.25 | SEED_fig_6666666_289140_peg_3415 or SEED_fig_6666666_289140_peg_520 | -
HPPK2: 6-hydroxymethyl-dihydropterin pyrophosphokinase | 6-hydroxymethyl dihydropterin + ATP -> 6-hydroxymethyl-dihydropterin pyrophosphate + AMP + H+ | cytosol | 2.7.6.3 | - | -
GTPCII2: GTP cyclohydrolase II (25drapp) | GTP + 3 H2O -> 2,5-Diamino-6-(ribosylamino)-4-(3H)-pyrimidinone 5'-phosphate + Formate + 2 H+ + Diphosphate | cytosol | 3.5.4.25 | SEED_fig_6666666_289140_peg_2984 | -
DHPPDA2: Diaminohydroxyphosphoribosylaminopryrimidine deaminase (25drapp) | 2,5-Diamino-6-(ribosylamino)-4-(3H)-pyrimidinone 5'-phosphate + H+ + H2O -> 5-Amino-6-(5'-phosphoribosylamino)uracil + Ammonium | cytosol | 3.5.4.26 | SEED_fig_6666666_289140_peg_1810 | -
APRAUR: 5-amino-6-(5-phosphoribosylamino)uracil reductase | 5-Amino-6-(5'-phosphoribosylamino)uracil + H+ + Nicotinamide adenine dinucleotide phosphate - reduced -> 5-Amino-6-(5'-phosphoribitylamino)uracil + Nicotinamide adenine dinucleotide phosphate | cytosol | 1.1.1.193 | SEED_fig_6666666_289140_peg_1810 or SEED_fig_6666666_289140_peg_3175 | -
PMDPHT: Pyrimidine phosphatase | 5-Amino-6-(5'-phosphoribitylamino)uracil + H2O -> 4-(1-D-Ribitylamino)-5-aminouracil + Phosphate | cytosol | 3.1.3.- | SEED_fig_6666666_289140_peg_3175 | -
GTPDPK: GTP diphosphokinase | ATP + GTP -> AMP + Guanosine 3'-diphosphate 5'-triphosphate + H+ | cytosol | 2.7.6.5 | SEED_fig_6666666_289140_peg_2114 or SEED_fig_6666666_289140_peg_2439 | -
GDPTPDP: Guanosine 3'-diphosphate 5'-triphosphate 3'-diphosphatase | Guanosine 3'-diphosphate 5'-triphosphate + H2O -> GTP + Diphosphate | cytosol | 3.1.7.2 | SEED_fig_6666666_289140_peg_1772 or SEED_fig_6666666_289140_peg_2114 or SEED_fig_6666666_289140_peg_3595 | -
HMPK1: Hydroxymethylpyrimidine kinase (ATP) | 4-Amino-5-hydroxymethyl-2-methylpyrimidine + ATP -> 4-Amino-2-methyl-5-phosphomethylpyrimidine + ADP + H+ | cytosol | 2.7.1.49 | SEED_fig_6666666_289140_peg_3371 | -
ICHORS: Isochorismate synthase | Chorismate <-> Isochorismate | cytosol | 5.4.4.2 | SEED_fig_6666666_289140_peg_3470 | -
LIPOCT: Lipoyl(octanoyl) transferase | H+ + Octanoyl-ACP (n-C8:0ACP) -> Acyl carrier protein + Octanoate (protein bound) | cytosol | - | SEED_fig_6666666_289140_peg_1384 | -
MOHMT: 3-methyl-2-oxobutanoate hydroxymethyltransferase | 3-Methyl-2-oxobutanoate + H2O + 5,10-Methylenetetrahydrofolate -> 2-Dehydropantoate + 5,6,7,8-Tetrahydrofolate | cytosol | 2.1.2.11 | SEED_fig_6666666_289140_peg_722 | -
DPR: 2-dehydropantoate 2-reductase | 2-Dehydropantoate + H+ + Nicotinamide adenine dinucleotide phosphate - reduced -> Nicotinamide adenine dinucleotide phosphate + (R)-Pantoate | cytosol | 1.1.1.169 | SEED_fig_6666666_289140_peg_2764 | -
NADDP: NAD diphosphatase | H2O + Nicotinamide adenine dinucleotide -> AMP + 2 H+ + NMN | cytosol | 3.6.1.9 | SEED_fig_6666666_289140_peg_2147 | -
NMNAT: Nicotinamide-nucleotide adenylyltransferase | ATP + H+ + NMN -> Nicotinamide adenine dinucleotide + Diphosphate | cytosol | 2.7.7.18 | SEED_fig_6666666_289140_peg_11 or SEED_fig_6666666_289140_peg_893 | -
NADK: NAD kinase | ATP + Nicotinamide adenine dinucleotide -> ADP + H+ + Nicotinamide adenine dinucleotide phosphate | cytosol | 2.7.1.23 | SEED_fig_6666666_289140_peg_1426 | -
NADS1: NAD synthase (nh3) | ATP + Deamino-NAD+ + Ammonium -> AMP + H+ + Nicotinamide adenine dinucleotide + Diphosphate | cytosol | 6.3.1.5 | SEED_fig_6666666_289140_peg_1412 or SEED_fig_6666666_289140_peg_2624 | -
NMNR: Nmn hydrolysis | H2O + NMN -> Phosphate + N Ribosylnicotinamide C11H15N2O5 | extracellular space | 3.1.3.5 | SEED_fig_6666666_289140_peg_1697 | -
PYDXK: Pyridoxal kinase | ATP + Pyridoxal -> ADP + H+ + Pyridoxal 5'-phosphate | cytosol | 2.7.1.35 | - | -
RNMK: Ribosylnicotinamide kinase | ATP + N Ribosylnicotinamide C11H15N2O5 -> ADP + H+ + NMN | cytosol | 2.7.1.22 | SEED_fig_6666666_289140_peg_1866 | -
TYRL: Tyrosine lyase | S-Adenosyl-L-methionine + Nicotinamide adenine dinucleotide phosphate - reduced + L-Tyrosine -> P-Cresol + 5'-Deoxyadenosine + Dehydroglycine + H+ + L-Methionine + Nicotinamide adenine dinucleotide phosphate | cytosol | 4.1.99.19 | SEED_fig_6666666_289140_peg_3374 | -